One subsystem of AGORA2 Staphylococcus aureus subsp aureus TCH130, a genome-scale metabolic model of Staphylococcus aureus subsp aureus TCH130, version 2.01: 24 reactions and 28 genes.

1. acetylornithine transaminase, EC 2.6.1.11
   N(2)-acetyl-L-ornithine + 2-Oxoglutarate <-> 2-acetamido-5-oxopentanoate + L-glutamate  (cytosol)
   Genes: 548474.3.2258_7.peg or 548474.3.2268_7.peg
   MetaNetX MNXR30610

2. ornithine transacetylase, EC 2.3.1.35
   N(2)-acetyl-L-ornithine + L-glutamate <-> N-acetyl-L-glutamate(2-) + Ornithine  (cytosol)
   Genes: 548474.3.2470_17.peg
   MetaNetX MNXR32051

3. acetylglutamate kinase, EC 2.7.2.8
   N-acetyl-L-glutamate(2-) + ATP -> N-acetyl-L-gamma-glutamyl phosphate(3-) + ADP  (cytosol)
   Genes: 548474.3.2257_19_1.peg
   MetaNetX MNXR382

4. ornithine cyclodeaminase, EC 4.3.1.12
   Ornithine -> Ammonium + L-proline  (cytosol)
   Genes: 548474.3.101.peg
   MetaNetX MNXR83536

5. L-ProlineNADP+ 5-oxidoreductase, EC 1.5.1.2
   NADP+ + L-proline <-> 1-Pyrroline-5-carboxylate + 2 H+ + NADPH  (cytosol)
   Genes: HMPREF0774_RS08165
   MetaNetX MNXR7299

6. L-ProlineNAD+ 5-Oxidoreductase, EC 1.5.1.2, 1.5.99.8
   NAD+ + L-proline -> 1-Pyrroline-5-carboxylate + 2 H+ + NADH  (cytosol)
   Genes: HMPREF0774_RS08165
   Rhea 14108; KEGG R01248; MetaNetX MNXR102303

7. Proline Dehydrogenase, EC 1.5.-.-, 1.5.99.8
   FAD + L-proline -> 1-Pyrroline-5-carboxylate + FADH2 + H+  (cytosol)
   Genes: HMPREF0774_RS14525
   KEGG R10507; MetaNetX MNXR103187

8. ornithine transaminase, EC 2.6.1.13
   2-Oxoglutarate + Ornithine -> L-Glutamate 5-semialdehyde + L-glutamate  (cytosol)
   Genes: HMPREF0774_RS15395
   MetaNetX MNXR32050

9. Adenosylmethionine Decarboxylase, EC 4.1.1.50
   S-Adenosyl-L-methionine + H+ -> S-Adenosylmethioninamine + CO2  (cytosol)
   Rhea 15984; KEGG R00178; MetaNetX MNXR95455

10. allophanate hydrolase, EC 3.5.1.54
   Allophanate + H2O + 3 H+ -> 2 CO2 + 2 Ammonium  (cytosol)
   Genes: (HMPREF0774_RS11575 or HMPREF0774_RS07650) and (HMPREF0774_RS07655 or HMPREF0774_RS11570)
   MetaNetX MNXR81667

11. amidase, EC 3.5.1.4
   4-Guanidinobutanamide + H2O -> 4-Guanidinobutanoate + Ammonium  (cytosol)
   Genes: HMPREF0774_RS16445
   MetaNetX MNXR81677

12. amidase, EC 3.5.1.4
   H2O + 2-Phenylacetamide -> Ammonium + phenylacetate  (cytosol)
   Genes: HMPREF0774_RS16445
   MetaNetX MNXR81678

13. amidase, EC 3.5.1.4
   Acetamide + H2O -> Acetate + Ammonium  (cytosol)
   Genes: HMPREF0774_RS16445
   MetaNetX MNXR81680

14. amidase, EC 3.5.1.4
   Acrylamide + H2O -> acrylate + Ammonium  (cytosol)
   Genes: HMPREF0774_RS16445
   MetaNetX MNXR81681

15. Arginine deiminase, EC 3.5.3.6
   L-arginine + H2O -> L-citrulline + Ammonium  (cytosol)
   Genes: HMPREF0774_RS05125
   MetaNetX MNXR81722

16. arginine decarboxylase, EC 4.1.1.19
   L-arginine + H+ -> agmatinium(2+) + CO2  (cytosol)
   Genes: HMPREF0774_RS15950
   MetaNetX MNXR778

17. agmatinase, EC 3.5.3.11
   agmatinium(2+) + H2O -> Putrescine + Urea  (cytosol)
   MetaNetX MNXR558

18. urease, EC 3.5.1.5
   H2O + 2 H+ + Urea -> CO2 + 2 Ammonium  (cytosol)
   Genes: (HMPREF0774_RS06895 and HMPREF0774_RS06900 and HMPREF0774_RS06905) or (HMPREF0774_RS06880 and HMPREF0774_RS06875 and HMPREF0774_RS06890 and HMPREF0774_RS06885)
   MetaNetX MNXR84402

19. Carbamate kinase, EC 2.7.2.2
   ATP + CO2 + Ammonium <-> ADP + Carbamoyl phosphate + 2 H+  (cytosol)
   Genes: HMPREF0774_RS09825 or HMPREF0774_RS05140
   MetaNetX MNXR81878

20. L-Erythro-4-Hydroxyglutamate:2-Oxoglutarate Aminotransferase, EC 2.6.1.1
   2-Oxoglutarate + erythro-4-hydroxy-L-glutamate(1-) -> 4-hydroxy-2-oxoglutarate(2-) + L-glutamate  (cytosol)
   Genes: HMPREF0774_RS16780 or HMPREF0774_RS04525
   MetaNetX MNXR33771

21. methylthioadenosine nucleosidase, EC 3.2.2.16
   5-Methylthioadenosine + H2O -> 5-Methylthio-D-ribose + Adenine  (cytosol)
   Genes: HMPREF0774_RS07700 and HMPREF0774_RS07700
   MetaNetX MNXR3638

22. Nitric Oxide Synthase (Intermediate Forming), EC 1.14.13.39
   L-arginine + H+ + NADPH + O2 -> H2O + NADP+ + N-(omega)-Hydroxyarginine  (cytosol)
   Genes: HMPREF0774_RS16920
   MetaNetX MNXR102006

23. N-(omega)-Hydroxyarginine,NADPH:oxygen oxidoreductase (nitric-oxide-forming), EC 1.14.13.165
   NADPH + 2 N-(omega)-Hydroxyarginine + 2 O2 -> 2 L-citrulline + 2 H2O + H+ + NADP+ + 2 Nitric oxide  (cytosol)
   Genes: HMPREF0774_RS16920
   MetaNetX MNXR79457

24. Proline dehydrogenase (trans-4-Hydroxy-L-proline), EC 1.5.99.8
   trans-4-hydroxy-L-proline + FAD <-> L-1-Pyrroline-3-hydroxy-5-carboxylate + FADH2 + H+  (cytosol)
   Genes: HMPREF0774_RS14525
   MetaNetX MNXR85051

Genes: 548474.3.2257_19_1.peg, 548474.3.2258_7.peg, 548474.3.2268_7.peg, HMPREF0774_RS11575, HMPREF0774_RS07650, HMPREF0774_RS07655, HMPREF0774_RS11570, HMPREF0774_RS16445, HMPREF0774_RS05125, HMPREF0774_RS15950, HMPREF0774_RS09825, HMPREF0774_RS05140, HMPREF0774_RS16780, HMPREF0774_RS04525, HMPREF0774_RS07700, HMPREF0774_RS16920, 548474.3.101.peg, HMPREF0774_RS15395, 548474.3.2470_17.peg, HMPREF0774_RS08165, HMPREF0774_RS14525, HMPREF0774_RS06895, HMPREF0774_RS06900, HMPREF0774_RS06905, HMPREF0774_RS06880, HMPREF0774_RS06875, HMPREF0774_RS06890, HMPREF0774_RS06885

Subsystem: Arginine and proline metabolism